1496.5984.PATRIC.KEGGprot.bhi (csbl/cdifficile_diet_interactions): Lipopolysaccharide biosynthesis
Organism: an organism or community that the file does not name
4 reactions and 4 genes.
The model file names no subsystems; reactions are grouped by the subsystem or pathway that their identifiers have in BiGG, VMH, KEGG or MetaCyc, so a group may be only a fragment of its pathway.
Gene identifiers with a prefix, such as btrh:F543_17070, appear to be sequence matches in KEGG and can belong to other species.

1. Endotoxin Synthesis (myristoyl transferase), EC 2.3.1.-
   kdo2-lipid a + ACP ⇌ Lauroyl-KDO2-lipid IV(A) + Myristoyl-ACP  (cytosol)
   Genes: btrh:F543_17070

2. 3-Deoxy-Manno-Octulosonate-8-Phosphatase, EC 3.1.3.45
   3-Deoxy-D-manno-octulosonate8-phosphate + H2O → Phosphate + KDO  (cytosol)
   Genes: era:ERE_05920

3. CTP:3-deoxy-D-manno-octulosonate cytidylyltransferase, EC 2.7.7.38
   KDO + CTP → CMP-KDO + PPi + H+  (cytosol)
   Genes: cmed:FE773_05215

4. Udp-2,3-Bis(3-Hydroxytetradecanoyl)Glucosamine:2,3-Bis-(3-Hydroxytetradecanoyl)-Alpha-D-Glucosaminyl-1-Phosphate 2,3-Bis(3-Hydroxytetradecanoyl)-Glucosaminyltransferase, EC 2.4.1.182
   UDP-2,3-bis(3-hydroxytetradecanoyl)glucosamine + Lipid X ⇌ Lipid A disaccharide + UDP  (cytosol)
   Genes: bacc:BRDCF_p905